Pyrimidine catabolism in Limosilactobacillus reuteri MM4-1A
Subsystem of Lactobacillus reuteri MM4-1A (opencobra/cobratoolbox), a genome-scale metabolic model of Limosilactobacillus reuteri MM4-1A. It holds 13 reactions and 6 genes.

reaction | equation | compartment | EC | gene rule | PMID
Cytosine Deaminase | cytosine + Water + proton -> Ammonium + uracil | cytosol | 3.5.4.1 | 548485.3.peg.1831 | -
Dihydrouracil Dehydrogenase (NADP) | 5,6-dihydrouracil + Nicotinamide adenine dinucleotide phosphate <-> proton + Nicotinamide adenine dinucleotide phosphate - reduced + uracil | cytosol | 1.3.1.2 | 548485.3.peg.1559 | -
Pyrimidine-Nucleoside Phosphorylase (Uracil) | hydrogenphosphate + Uridine <-> alpha-D-Ribose 1-phosphate + uracil | cytosol | 2.4.2.2, 2.4.2.3 | 548485.3.peg.36 | -
pyrimidine nucleoside phosphorylase cytosine | cytosine + alpha-D-Ribose 1-phosphate <-> Cytidine + hydrogenphosphate | cytosol | - | 548485.3.peg.36 | -
DCMP Deaminase | dCMP + Water + proton <-> dUMP + Ammonium | cytosol | 3.5.4.12 | 548485.3.peg.1038 | -
5-Nucleotidase (dUMP) | dUMP + Water -> Deoxyuridine + hydrogenphosphate | cytosol | 3.1.3.5, 3.1.3.89 | 548485.3.peg.964 | -
Dihydrothymin Dehydrogenase (NADP) | 5,6-dihydrothymine + Nicotinamide adenine dinucleotide phosphate <-> proton + Nicotinamide adenine dinucleotide phosphate - reduced + Thymine | cytosol | 1.3.1.2 | 548485.3.peg.1559 | -
DUTP Diphosphatase | dUTP + Water -> dUMP + proton + Diphosphate | cytosol | 3.6.1.-, 3.6.1.23, 3.6.1.9 | 548485.3.peg.1716 | -
5-Methylcytosine aminohydrolase | 5-Methylcytosine + Water + proton -> Ammonium + Thymine | cytosol | - | 548485.3.peg.1831 | -
5-Nucleotidase (UMP) | Water + UMP -> hydrogenphosphate + Uridine | cytosol | 3.1.3.5 | 548485.3.peg.964 | -
5-Nucleotidase (dCMP) | dCMP + Water -> Deoxycytidine + hydrogenphosphate | cytosol | 3.1.3.5, 3.1.3.89 | 548485.3.peg.964 | -
5-Nucleotidase (CMP) | CMP + Water -> Cytidine + hydrogenphosphate | cytosol | 3.1.3.5, 3.1.3.91 | 548485.3.peg.964 | -
5-Nucleotidase (dTMP) | dTMP + Water -> hydrogenphosphate + Thymidine | cytosol | 3.1.3.35, 3.1.3.5, 3.1.3.89 | 548485.3.peg.964 | -

Genes: 548485.3.peg.1831, 548485.3.peg.1038, 548485.3.peg.1559, 548485.3.peg.1716, 548485.3.peg.964, 548485.3.peg.36